Histidine metabolism in Escherichia coli KTE144
Subsystem of AGORA2 Escherichia coli KTE144, a genome-scale metabolic model of Escherichia coli KTE144, version 2.01. It holds 17 reactions and 20 genes.

1. ATP phosphoribosyltransferase (ATPPRT), EC 2.4.2.17
   ATP + 5-Phospho-alpha-D-ribose 1-diphosphate -> Diphosphate + 1-(5-Phosphoribosyl)-ATP  (cytosol)
   Genes: 1182724.3.1872_1.peg

2. phosphoribosyl-ATP pyrophosphatase (PRATPP), EC 3.6.1.31
   H2O + 1-(5-Phosphoribosyl)-ATP -> H+ + Diphosphate + 1-(5-Phosphoribosyl)-AMP  (cytosol)
   Genes: 1182724.3.1879_5_4.peg

3. phosphoribosyl-AMP cyclohydrolase (PRAMPC), EC 3.5.4.19
   H2O + 1-(5-Phosphoribosyl)-AMP -> 1-(5-Phosphoribosyl)-5-[(5-phosphoribosylamino)methylideneamino]imidazole-4-carboxamide  (cytosol)
   Genes: 1182724.3.1879_5_4.peg

4. 1-(5-phosphoribosyl)-5-[(5-phosphoribosylamino)methylideneamino)imidazole-4-carboxamide isomerase (PRMICI), EC 5.3.1.16
   1-(5-Phosphoribosyl)-5-[(5-phosphoribosylamino)methylideneamino]imidazole-4-carboxamide <-> 5-[(5-phospho-1-deoxyribulos-1-ylamino)methylideneamino]-1-(5-phosphoribosyl)imidazole-4-carboxamide  (cytosol)
   Genes: 1182724.3.1877_6.peg

5. Imidazole-glycerol-3-phosphate synthase (IG3PS), EC 2.4.2.-
   L-glutamine + 5-[(5-phospho-1-deoxyribulos-1-ylamino)methylideneamino]-1-(5-phosphoribosyl)imidazole-4-carboxamide -> 5-Amino-1-(5-Phospho-D-ribosyl)imidazole-4-carboxamide + D-erythro-1-(Imidazol-4-yl)glycerol 3-phosphate + L-glutamate + H+  (cytosol)
   Genes: 1182724.3.1876_7.peg

6. imidazoleglycerol-phosphate dehydratase (IGPDH), EC 4.2.1.19
   D-erythro-1-(Imidazol-4-yl)glycerol 3-phosphate -> H2O + 3-(Imidazol-4-yl)-2-oxopropyl phosphate  (cytosol)
   Genes: 1182724.3.1875_11_8.peg

7. Histidinol-phosphate aminotransferase (EC 2.6.1.9) (HSTPTr)
   2-Oxoglutarate + L-Histidinol phosphate <-> L-glutamate + 3-(Imidazol-4-yl)-2-oxopropyl phosphate  (cytosol)
   Genes: 1182724.3.1874_9.peg

8. formimidoylglutamase (FGLU), EC 3.5.3.8
   N-Formimidoyl-L-glutamate + H2O + H+ -> Formamide + L-glutamate  (cytosol)
   Genes: A1YY_RS03085

9. histidinol-phosphatase (HISTP), EC 3.1.3.15
   H2O + L-Histidinol phosphate -> L-Histidinol + phosphate  (cytosol)
   Genes: 1182724.3.1875_11_8.peg

10. histidinol dehydrogenase (HISTD), EC 1.1.1.23
   H2O + L-Histidinol + 2 NAD+ -> 3 H+ + L-histidine + 2 NADH  (cytosol)
   Genes: 1182724.3.1873_15.peg

11. Histidase (HISD), EC 4.3.1.3
   L-histidine -> Ammonium + Urocanate  (cytosol)
   Genes: A1YY_RS24075 or WP_001316209.1

12. Histidine Decarboxylase (HISDC), EC 4.1.1.22, 4.1.1.28
   H+ + L-histidine -> CO2 + Histamine  (cytosol)
   Genes: WP_001005579.1 or A1YY_RS03315

13. L-histidinol:NAD+ oxidoreductase (HISTDOX)
   L-Histidinol + NAD+ <-> H+ + L-Histidinal + NADH  (cytosol)
   Genes: (WP_001600091.1 or A1YY_RS13225) or (A1YY_RS13225 or WP_001600091.1)

14. L-histidinal:NAD+ oxidoreductase (HISTLOX)
   H2O + L-Histidinal + NAD+ -> 2 H+ + L-histidine + NADH  (cytosol)
   Genes: (A1YY_RS13225 or WP_001600091.1) or (WP_001600091.1 or A1YY_RS13225)

15. Imidazole Acetaldeyde Dehydrogenase (IMACTD), EC 1.2.1.3
   H2O + imidazole-4-acetaldehyde + NAD+ -> 2 H+ + imidazol-4-ylacetate + NADH  (cytosol)
   Genes: WP_000183978.1 or WP_001599831.1 or WP_000153502.1 or WP_001075662.1

16. iad[c] amidohydrolase (INHINDH), EC 3.5.1.4
   H2O + Indole-3-acetamide -> indole-3-acetate + Ammonium  (cytosol)
   Genes: A1YY_RS22070

17. N-Formyl-L-aspartate amidohydrolase (NFASPAH)
   H2O + N-Formyl-L-aspartate <-> L-aspartate + Formate  (cytosol)
   Genes: A1YY_RS14375